L-ornithine degradation II (Stickland reaction) in an organism or community that the file does not name
Subsystem of GCA_900106755.1 (dienerlab/2026_strain_course), a genome-scale metabolic model of an organism or community that the file does not name. It holds 5 reactions and 3 genes.

reaction | equation | compartment | EC | gene rule | PMID
rxn00417_c0: glutamine racemase | L-Glutamine <-> D-Glutamine | cytosol | 5.1.1.10, 5.1.1.1 | FNNN01000001_1_110 or FNNN01000001_1_74 or FNNN01000013_1_87 | -
rxn00425_c0: serine racemase | L-Serine <-> D-Serine | cytosol | 5.1.1.10, 5.1.1.1 | FNNN01000001_1_110 or FNNN01000001_1_74 or FNNN01000013_1_87 | -
rxn00472_c0: ornithine racemase | Ornithine <-> D-Ornithine | cytosol | 5.1.1.10, 5.1.1.1 | FNNN01000001_1_110 or FNNN01000001_1_74 or FNNN01000013_1_87 | -
rxn00652_c0: 2-Amino-3-mercaptopropionic acid racemase | L-Cysteine <-> D-Cysteine | cytosol | 5.1.1.10, 5.1.1.1 | FNNN01000001_1_110 or FNNN01000001_1_74 or FNNN01000013_1_87 | -
rxn05955_c0: amino-acid racemase | L-Amino acid <-> D-Amino acid | cytosol | 5.1.1.10, 5.1.1.1 | FNNN01000001_1_110 or FNNN01000001_1_74 or FNNN01000013_1_87 | -

Genes: FNNN01000001_1_110, FNNN01000001_1_74, FNNN01000013_1_87